Pathway: Glyoxylate and dicarboxylate metabolism - Nitratidesulfovibrio vulgaris DP4
KEGG pathway dvl00630
Organism: Nitratidesulfovibrio vulgaris DP4 (Prokaryotes > Bacteria > Thermodesulfobacteriota > Nitratidesulfovibrio)
Derived from the reference map by orthology, which does not show that the pathway is active here.
Class: Metabolism > Carbohydrate metabolism

Reactions:
* 2-Phosphoglycolate => Glycolate. 2-Phosphoglycolate + H2O <=> Glycolate + Orthophosphate (R01334, EC 3.1.3.18). Catalysed by phosphoglycolate phosphatase: Dvul_1710, Dvul_2834.
* Glycolate + Oxygen <=> Glyoxylate + Hydrogen peroxide (R00475, EC 1.1.3.15). Catalysed by glycolate dehydrogenase FAD-linked subunit: Dvul_0346, Dvul_2154, Dvul_2544; glycolate dehydrogenase iron-sulfur subunit: Dvul_0345.
* Hydrogen peroxide => Oxygen. 2 Hydrogen peroxide <=> Oxygen + 2 H2O (R00009, EC 1.11.1.6). Catalysed by catalase: Dvul_3018.
* Glyoxylate + L-Glutamate => 2-Oxoglutarate + Glycine. Glycine + 2-Oxoglutarate <=> Glyoxylate + L-Glutamate (R00372, EC 2.6.1.44, 2.6.1.-). Catalysed by alanine-glyoxylate transaminase / serine-glyoxylate transaminase / serine-pyruvate transaminase: Dvul_0262; 2-aminoadipate transaminase: Dvul_0898.
* Glyoxylate => Glycine. L-Alanine + Glyoxylate <=> Pyruvate + Glycine (R00369, EC 2.6.1.44, 2.6.1.-). Catalysed by alanine-glyoxylate transaminase / serine-glyoxylate transaminase / serine-pyruvate transaminase: Dvul_0262; 2-aminoadipate transaminase: Dvul_0898.
* Glycine => L-Serine. 5,10-Methylenetetrahydrofolate + Glycine + H2O <=> Tetrahydrofolate + L-Serine (R00945, EC 2.1.2.1). Catalysed by glycine hydroxymethyltransferase: Dvul_1854.
* L-Serine + Glyoxylate <=> Hydroxypyruvate + Glycine (R00588, EC 2.6.1.45). Catalysed by alanine-glyoxylate transaminase / serine-glyoxylate transaminase / serine-pyruvate transaminase: Dvul_0262.
* Hydroxypyruvate => D-Glycerate. D-Glycerate + NAD+ <=> Hydroxypyruvate + NADH + H+ (R01388, EC 1.1.1.29). Catalysed by glycerate dehydrogenase: Dvul_1662.
* Glycine => Ammonia. Glycine + Tetrahydrofolate + NAD+ <=> 5,10-Methylenetetrahydrofolate + Ammonia + CO2 + NADH + H+ (R01221, EC 1.4.1.27). Catalysed by glycine cleavage system P protein (glycine dehydrogenase) subunit 1: Dvul_1651; glycine cleavage system P protein (glycine dehydrogenase) subunit 2: Dvul_1652; dihydrolipoyl dehydrogenase: Dvul_1653; glycine cleavage system T protein (aminomethyltransferase): Dvul_1403; glycine cleavage system H protein: Dvul_1650.
* Citrate <=> cis-Aconitate. Citrate <=> cis-Aconitate + H2O (R01325, EC 4.2.1.3). Catalysed by aconitate hydratase: Dvul_1930.
* cis-Aconitate <=> Isocitrate. Isocitrate <=> cis-Aconitate + H2O (R01900, EC 4.2.1.3). Catalysed by aconitate hydratase: Dvul_1930.
* (S)-Malate <=> Glyoxylate. (S)-Malate + CoA <=> Acetyl-CoA + H2O + Glyoxylate (R00472, EC 2.3.3.9). Catalysed by malate synthase: Dvul_2263.
* Formate <=> CO2. Formate + NAD+ <=> H+ + CO2 + NADH (R00519, EC 1.17.1.9). Catalysed by formate dehydrogenase major subunit: Dvul_0501, Dvul_0761, Dvul_2365; formate dehydrogenase iron-sulfur subunit: Dvul_0502, Dvul_0762, Dvul_2364.
* Glycolate => Glyoxylate. Glycolate + Acceptor <=> Glyoxylate + Reduced acceptor (R00476, EC 1.1.99.14). Catalysed by glycolate dehydrogenase FAD-linked subunit: Dvul_0346, Dvul_2154, Dvul_2544; glycolate dehydrogenase iron-sulfur subunit: Dvul_0345.
* Glycolate <=> Glyoxylate. Glycolate + NAD+ <=> Glyoxylate + NADH + H+ (R00717, EC 1.1.1.29). Catalysed by glycerate dehydrogenase: Dvul_1662.
* L-Glutamate => L-Glutamine. ATP + L-Glutamate + Ammonia <=> ADP + Orthophosphate + L-Glutamine (R00253, EC 6.3.1.2). Catalysed by glutamine synthetase: Dvul_0009, Dvul_1805.
* D-Glycerate => 2-Phospho-D-glycerate. D-Glycerate + ATP <=> 2-Phospho-D-glycerate + ADP (R08572, EC 2.7.1.165). Catalysed by glycerate 2-kinase: Dvul_2205.
* Acetate => Acetyl-CoA. ATP + Acetate + CoA <=> AMP + Diphosphate + Acetyl-CoA (R00235, EC 6.2.1.1). Catalysed by acetyl-CoA synthetase: Dvul_0401, Dvul_0993, Dvul_2222.
* N-Formylderivatives => Formate. Formamide + H2O <=> Formate + Ammonia (R00524, EC 3.5.1.49). Catalysed by formamidase: Dvul_1889.
* N-Formylderivatives => Formate. 10-Formyltetrahydrofolate + H2O <=> Formate + Tetrahydrofolate (R00944, EC 3.5.1.10). Catalysed by formyltetrahydrofolate deformylase: Dvul_1591.

Compounds on the reference map, across all species:
Oxygen; CO2; Ammonia; Pyruvate; Acetyl-CoA; L-Glutamate; 2-Oxoglutarate; Hydrogen peroxide; Acetate; Oxaloacetate; Glycine; Succinate; Glyoxylate; Formate; L-Glutamine; L-Serine; Succinyl-CoA; Propanoyl-CoA; Glycerone phosphate; Butanoyl-CoA; (S)-Malate; Citrate; Glycolate; Hydroxypyruvate; 3-Phospho-D-glycerate; Oxalate; D-Glycerate; Glycolaldehyde; Isocitrate; Oxalyl-CoA; Acetoacetyl-CoA; cis-Aconitate; meso-Tartaric acid; 2-Phospho-D-glycerate; (S)-Methylmalonyl-CoA; Formyl-CoA; Crotonoyl-CoA; Pentanoyl-CoA; (R,R)-Tartaric acid; Dihydroxyfumarate; 2-Phosphoglycolate; 4-Hydroxy-2-oxoglutarate; 2-Hydroxy-3-oxopropanoate; D-Ribulose 1,5-bisphosphate; (R)-Methylmalonyl-CoA; Ethylene glycol; Mesaconate; 3-Ethylmalate; 3-Oxalomalate; 3-Propylmalate; Formyl phosphate; 2-Hydroxy-3-oxoadipate; 2-Hydroxy-3-oxosuccinate; trans-2,3-Epoxysuccinate; (R)-3-Hydroxybutanoyl-CoA; L-threo-3-Methylaspartate; L-Malyl-CoA; L-erythro-3-Methylmalyl-CoA; 2-Methylfumaryl-CoA; N-Formylderivatives; (2S)-Ethylmalonyl-CoA; (2S)-Methylsuccinyl-CoA; (2R)-Ethylmalonyl-CoA; D-Ribulose 1-phosphate

Modules complete in this genome:
* Glycine cleavage system (M00621)

Related pathways:
* Glycolysis / Gluconeogenesis; Citrate cycle (TCA cycle); Pentose phosphate pathway; Ascorbate and aldarate metabolism; Fatty acid degradation; Purine metabolism; Alanine, aspartate and glutamate metabolism; Glycine, serine and threonine metabolism; Pyruvate metabolism; Vitamin B6 metabolism; Nitrogen metabolism
